Cardiolipin Biosynthesis CL(10:0/18:0/a-25:0/a-25:0) (SMP0178686)

Organism: Homo sapiens
Category: Metabolite Pathway / Metabolic

Description
Cardiolipin (CL) is an important component of the inner mitochondrial membrane where it constitutes about 20% of the total lipid composition. It is essential for the optimal function of numerous enzymes that are involved in mitochondrial energy metabolism (Wikipedia). Cardiolipin biosynthesis occurs mainly in the mitochondria, but there also exists an alternative synthesis route for CDP-diacylglycerol that takes place in the endoplasmic reticulum. This second route may supplement this pathway. All membrane-localized enzymes are coloured dark green in the image. First, dihydroxyacetone phosphate (or glycerone phosphate) from glycolysis is used by the cytosolic enzyme glycerol-3-phosphate dehydrogenase [NAD(+)] to synthesize sn-glycerol 3-phosphate. Second, the mitochondrial outer membrane enzyme glycerol-3-phosphate acyltransferase esterifies an acyl-group to the sn-1 position of sn-glycerol 3-phosphate to form 1-acyl-sn-glycerol 3-phosphate (lysophosphatidic acid or LPA). Third, the enzyme 1-acyl-sn-glycerol-3-phosphate acyltransferase converts LPA into phosphatidic acid (PA or 1,2-diacyl-sn-glycerol 3-phosphate) by esterifying an acyl-group to the sn-2 position of the glycerol backbone. PA is then transferred to the inner mitochondrial membrane to continue cardiolipin synthesis. Fourth, magnesium-dependent phosphatidate cytidylyltransferase catalyzes the conversion of PA into CDP-diacylglycerol. Fifth, CDP-diacylglycerol--glycerol-3-phosphate 3-phosphatidyltransferase synthesizes phosphatidylglycerophosphate (PGP). Sixth, phosphatidylglycerophosphatase and protein-tyrosine phosphatase dephosphorylates PGP to form phosphatidylglycerol (PG). Last, cardiolipin synthase catalyzes the synthesis of cardiolipin by transferring a phosphatidyl group from a second CDP-diacylglycerol to PG. It requires a divalent metal cation cofactor.

Proteins
Glycerol-3-phosphate dehydrogenase [NAD(+)], cytoplasmic (GPD1, P21695); 1-Acyl-sn-glycerol-3-phosphate acyltransferase epsilon (AGPAT5, Q9NUQ2); Phosphatidate cytidylyltransferase 2 (CDS2, O95674); CDP-diacylglycerol--glycerol-3-phosphate 3-phosphatidyltransferase, mitochondrial (PGS1, Q32NB8); Phosphatidylglycerophosphatase and protein-tyrosine phosphatase 1 (PTPMT1, Q8WUK0); Cardiolipin synthase (CRLS1, Q9UJA2); Glycerol-3-phosphate acyltransferase

Genes in the diagram
GPAM

Metabolites
CDP-DG(10:0/18:0); CDP-DG(a-25:0/a-25:0); Coenzyme A; Cytidine monophosphate; Cytidine triphosphate; Decanoyl-CoA; Dihydroxyacetone phosphate; Glycerol 3-phosphate; Hydrogen Ion; LysoPA(10:0/0:0); NAD; NADH; PA(10:0/18:0); PG(16:0/16:0); PGP(10:0/18:0); Phosphate; Pyrophosphate; Stearoyl-CoA; Water

Reactions among these elements
1. Dihydroxyacetone phosphate + NADH => Glycerol 3-phosphate + NAD; catalysed by Glycerol-3-phosphate dehydrogenase [NAD(+)], cytoplasmic (GPD1)
2. Decanoyl-CoA + Glycerol 3-phosphate => Coenzyme A + LysoPA(10:0/0:0); catalysed by Glycerol-3-phosphate acyltransferase (GPAM), glycerol-3-phosphate acyltransferase
3. LysoPA(10:0/0:0) + Stearoyl-CoA => Coenzyme A + PA(10:0/18:0); catalysed by 1-Acyl-sn-glycerol-3-phosphate acyltransferase epsilon

References
PMID 16678169, PMID 21173190, PMID 22409430, PMID 18238778, PMID 24549054, PMID 7772607, PMID 14702039, PMID 17974005